One subsystem of output_orthofinder_from_ec042 (PaulineGHG/aucomana), a genome-scale metabolic model of an organism or community that the file does not name: 3 reactions and 3 genes.

1. Nicotinate-nucleotide--dimethylbenzimidazole phosphoribosyltransferase
   β-nicotinate D-ribonucleotide + 5-methoxybenzimidazole → 5-methoxybenzimidazole ribotide phosphate + nicotinate + H+  (cytosol)
   Genes: c2477

2. cobalamin synthase
   adenosylcobinamide-GDP + 5-methoxybenzimidazole ribotide phosphate → Coα-[α-(5-methoxybenzimidazolyl)]-Coβ-adenosylcobamide 5'-phosphate + GMP + H+  (cytosol)
   Genes: c2478

3. alpha-ribazole phosphatase
   Coα-[α-(5-methoxybenzimidazolyl)]-Coβ-adenosylcobamide 5'-phosphate + H2O → Coα-[α-(5-methoxybenzimidazolyl)]-Coβ-adenosylcobamide + phosphate  (cytosol)
   Genes: c0729

Genes: c2477, c2478, c0729

Subsystem: 5-methoxybenzimidazolyl adenosylcobamide biosynthesis from adenosylcobinamide-GDP